# Cardiolipin Biosynthesis CL(20:5(5Z,8Z,11Z,14Z,17Z)/20:4(5Z,8Z,11Z,14Z)/14:0/20:2(11Z,14Z)) (SMP0250668)

Organism: Homo sapiens
Category: Metabolite Pathway / Metabolic

## Description
Cardiolipin (CL) is an important component of the inner mitochondrial membrane where it constitutes about 20% of the total lipid composition. It is essential for the optimal function of numerous enzymes that are involved in mitochondrial energy metabolism (Wikipedia). Cardiolipin biosynthesis occurs mainly in the mitochondria, but there also exists an alternative synthesis route for CDP-diacylglycerol that takes place in the endoplasmic reticulum. This second route may supplement this pathway. All membrane-localized enzymes are coloured dark green in the image. First, dihydroxyacetone phosphate (or glycerone phosphate) from glycolysis is used by the cytosolic enzyme glycerol-3-phosphate dehydrogenase [NAD(+)] to synthesize sn-glycerol 3-phosphate. Second, the mitochondrial outer membrane enzyme glycerol-3-phosphate acyltransferase esterifies an acyl-group to the sn-1 position of sn-glycerol 3-phosphate to form 1-acyl-sn-glycerol 3-phosphate (lysophosphatidic acid or LPA). Third, the enzyme 1-acyl-sn-glycerol-3-phosphate acyltransferase converts LPA into phosphatidic acid (PA or 1,2-diacyl-sn-glycerol 3-phosphate) by esterifying an acyl-group to the sn-2 position of the glycerol backbone. PA is then transferred to the inner mitochondrial membrane to continue cardiolipin synthesis. Fourth, magnesium-dependent phosphatidate cytidylyltransferase catalyzes the conversion of PA into CDP-diacylglycerol. Fifth, CDP-diacylglycerol--glycerol-3-phosphate 3-phosphatidyltransferase synthesizes phosphatidylglycerophosphate (PGP). Sixth, phosphatidylglycerophosphatase and protein-tyrosine phosphatase dephosphorylates PGP to form phosphatidylglycerol (PG). Last, cardiolipin synthase catalyzes the synthesis of cardiolipin by transferring a phosphatidyl group from a second CDP-diacylglycerol to PG. It requires a divalent metal cation cofactor.

## Reactions among these elements
1. Dihydroxyacetone phosphate + NADH => Glycerol 3-phosphate + NAD; catalysed by Glycerol-3-phosphate dehydrogenase [NAD(+)], cytoplasmic (GPD1)
2. Eicosapentaenoyl-CoA + Glycerol 3-phosphate => Coenzyme A + LysoPA(20:5(5Z,8Z,11Z,14Z,17Z)/0:0); catalysed by Glycerol-3-phosphate acyltransferase (GPAM)

## Proteins
Glycerol-3-phosphate dehydrogenase [NAD(+)], cytoplasmic (GPD1, P21695); 1-Acyl-sn-glycerol-3-phosphate acyltransferase epsilon (AGPAT5, Q9NUQ2); Phosphatidate cytidylyltransferase 2 (CDS2, O95674); CDP-diacylglycerol--glycerol-3-phosphate 3-phosphatidyltransferase, mitochondrial (PGS1, Q32NB8); Phosphatidylglycerophosphatase and protein-tyrosine phosphatase 1 (PTPMT1, Q8WUK0); Cardiolipin synthase (CRLS1, Q9UJA2); Glycerol-3-phosphate acyltransferase

## Genes in the diagram
GPAM

## Metabolites
Arachidonyl-CoA; Coenzyme A; Cytidine monophosphate; Cytidine triphosphate; Dihydroxyacetone phosphate; Eicosapentaenoyl-CoA; Glycerol 3-phosphate; Hydrogen Ion; LysoPA(20:5(5Z,8Z,11Z,14Z,17Z)/0:0); NAD; NADH; PA(20:5(5Z,8Z,11Z,14Z,17Z)/20:4(5Z,8Z,11Z,14Z)); PG(16:0/16:0); Phosphate; Pyrophosphate; Water

## References
PMID 16678169, PMID 21173190, PMID 22409430, PMID 18238778, PMID 24549054, PMID 7772607, PMID 14702039, PMID 17974005